Bordetella_SEED_model (YongNie-PKU/GSMM-models): Pantothenate and CoA biosynthesis
Organism: an organism or community that the file does not name
10 reactions and 13 genes.
The model file names no subsystems; reactions are grouped by the subsystem or pathway that their identifiers have in BiGG, VMH, KEGG or MetaCyc, so a group may be only a fragment of its pathway.

- 2,3-Dihydroxy-isovalerate → H2O + 3-Methyl-2-oxobutanoate in the cytosol_0. 2,3-Dihydroxy-3-methylbutanoate hydro-lyase (EC 4.2.1.9), encoded by ASC63968.1 or ASC67926.1 or ASC65214.1 or ASC64665.1 or ASC67198.1.
- H2O + 3-Methyl-2-oxobutanoate + 5-10-Methylenetetrahydrofolate ⇌ Tetrahydrofolate + 2-Dehydropantoate in the cytosol_0. 5 10 Methylenetetrahydrofolate 3 methyl 2 oxobutanoate hydroxymethyltransferase (EC 2.1.2.11), encoded by ASC64409.1 or ASC63769.1.
- NADP + Pantoate ⇌ NADPH + H+ + 2-Dehydropantoate in the cytosol_0. Pantoate NADP plus 2 oxidoreductase (EC 1.1.1.169), encoded by (ASC67825.1 or ASC64633.1) or (ASC67825.1 or ASC64633.1).
- ATP + PAN ⇌ ADP + H+ + 4-phosphopantothenate in the cytosol_0. ATP:pantothenate 4'-phosphotransferase (EC 2.7.1.33), encoded by ASC64874.1.
- CTP + L-Cysteine + 4-phosphopantothenate → PPi + CMP + 2 H+ + (R)-4'-Phosphopantothenoyl-L-cysteine in the cytosol_0. 4 Phosphopantothenate L cysteine ligase (EC 6.3.2.5), encoded by ASC67007.1.
- H+ + (R)-4'-Phosphopantothenoyl-L-cysteine → CO2 + Phosphopantetheine in the cytosol_0. N-[(R)-4'-Phosphopantothenoyl]-L-cysteine carboxy-lyase (EC 4.1.1.36), encoded by ASC67007.1 and ASC67007.1.
- ATP + Phosphopantetheine ⇌ PPi + Dephospho-CoA in the cytosol_0. ATP:pantetheine-4'-phosphate adenylyltransferase (EC 2.7.7.3), encoded by ASC65620.1.
- ATP + Dephospho-CoA → ADP + CoA + H+ in the cytosol_0. ATP:dephospho-CoA 3'-phosphotransferase (EC 2.7.1.24), encoded by ASC64206.1.
- ATP + L-Cysteine + 4-phosphopantothenate → PPi + AMP + 2 H+ + (R)-4'-Phosphopantothenoyl-L-cysteine in the cytosol_0. 4 Phosphopantothenate L cysteine ligase (EC 6.3.2.5, 6.3.2.51), encoded by ASC67007.1.
- apo-ACP + CoA → ACP + Adenosine 3-5-bisphosphate in the cytosol_0. CoA:apo-[acyl-carrier-protein] pantetheinephosphotransferase (EC 2.7.8.-, 2.7.8.7), encoded by unknown gene.